D-Amino acid metabolism - Rhizobium rhizogenes K599
KEGG pathway aro00470
Organism: Rhizobium rhizogenes K599 (Prokaryotes > Bacteria > Alphaproteobacteria > Rhizobium)
Genes are placed on KEGG's reference pathway by orthology. The organism may not use every step.
Class: Metabolism > Metabolism of other amino acids

Hydroxyproline degradation, trans-4-hydroxy-L-proline => 2-oxoglutarate (module M00948, partly present):
1) Hydroxyproline <=> cis-4-Hydroxy-D-proline (R03296, EC 5.1.1.8). Catalysed by 4-hydroxyproline epimerase: B0909_18130.
2) cis-4-Hydroxy-D-proline => 1-Pyrroline-4-hydroxy-2-carboxylate. Reaction R11428. No gene is listed for this step.
3) 1-Pyrroline-4-hydroxy-2-carboxylate => 2,5-Dioxopentanoate. 1-Pyrroline-4-hydroxy-2-carboxylate + H2O <=> 2,5-Dioxopentanoate + Ammonia (R02280, EC 3.5.4.22). Catalysed by 1-pyrroline-4-hydroxy-2-carboxylate deaminase: B0909_14145.
4) 2,5-Dioxopentanoate => 2-Oxoglutarate. 2,5-Dioxopentanoate + NADP+ + H2O <=> 2-Oxoglutarate + NADPH + H+ (R00264, EC 1.2.1.26). Catalysed by 2,5-dioxopentanoate dehydrogenase: B0909_22510.

Further reactions:
D-Ornithine <=> 5-Amino-2-oxopentanoic acid. D-Ornithine + 2-Oxo acid <=> 5-Amino-2-oxopentanoic acid + D-Amino acid (R02459, EC 2.6.1.21). Catalysed by D-alanine transaminase: B0909_00380.
D-Arginine <=> 5-Guanidino-2-oxopentanoate. D-Arginine + 2-Oxo acid <=> 5-Guanidino-2-oxopentanoate + D-Amino acid (R02924, EC 2.6.1.21). Catalysed by D-alanine transaminase: B0909_00380.
L-Alanine <=> D-Alanine (R00401, EC 5.1.1.1). Catalysed by alanine racemase: alr (B0909_22305), alr (B0909_07965).
D-Alanine <=> Pyruvate. D-Alanine + 2-Oxoglutarate <=> Pyruvate + D-Glutamate (R01148, EC 2.6.1.21). Catalysed by D-alanine transaminase: B0909_00380.
D-Alanine => D-Alanyl-D-alanine. ATP + 2 D-Alanine <=> ADP + Orthophosphate + D-Alanyl-D-alanine (R01150, EC 6.3.2.4). Catalysed by D-alanine-D-alanine ligase: B0909_02625.
D-Alanine <=> Pyruvate. D-Amino acid + Pyruvate <=> 2-Oxo acid + D-Alanine (R01344, EC 2.6.1.21). Catalysed by D-alanine transaminase: B0909_00380.
L-Aspartate <=> D-Aspartate (R00491, EC 5.1.1.13). Catalysed by aspartate racemase: B0909_17355.
D-Glutamine => D-Glutamate. D-Glutamine + H2O <=> D-Glutamate + Ammonia (R01579, EC 3.5.1.2). Catalysed by glutaminase: B0909_03720; phosphoribosylformylglycinamidine synthase subunit PurQ / glutaminase: purQ (B0909_03785).
D-Glutamate => UDP-N-acetylmuramoyl-L-alanyl-D-glutamate. ATP + UDP-N-acetylmuramoyl-L-alanine + D-Glutamate <=> ADP + Orthophosphate + UDP-N-acetylmuramoyl-L-alanyl-D-glutamate (R02783, EC 6.3.2.9). Catalysed by UDP-N-acetylmuramoylalanine--D-glutamate ligase: B0909_02590.
N-Acetyl-D-glutamate <=> N-Acetyl-L-glutamate (R13097, EC 5.1.1.25). Catalysed by L-Ala-D/L-Glu epimerase / N-acetyl-D-glutamate racemase: B0909_04780.
L-Glutamate <=> D-Glutamate (R00260, EC 5.1.1.3). Catalysed by glutamate racemase: B0909_03680.
D-Phenylalanine => Phenylpyruvate. D-Phenylalanine + H2O + Quinone <=> Phenylpyruvate + Ammonia + Hydroquinone (R01374, EC 1.4.5.1). Catalysed by D-amino-acid dehydrogenase: B0909_21955, B0909_22300.
D-Phenylalanine <=> Phenylpyruvate. D-Phenylalanine + 2-Oxoglutarate <=> Phenylpyruvate + D-Glutamate (R01582, EC 2.6.1.21). Catalysed by D-alanine transaminase: B0909_00380.
LL-2,6-Diaminoheptanedioate <=> meso-2,6-Diaminoheptanedioate (R02735, EC 5.1.1.7). Catalysed by diaminopimelate epimerase: B0909_25510.
meso-2,6-Diaminoheptanedioate => L-Lysine. meso-2,6-Diaminoheptanedioate <=> L-Lysine + CO2 (R00451, EC 4.1.1.20). Catalysed by diaminopimelate decarboxylase: B0909_04650, lysA (B0909_20640).
D-Lysine => 6-Amino-2-oxohexanoate. D-Lysine + 2-Oxo acid <=> 6-Amino-2-oxohexanoate + D-Amino acid (R02851, EC 2.6.1.21). Catalysed by D-alanine transaminase: B0909_00380.
